A KEGG organism pathway
Organism: Paraclostridium sordellii (Prokaryotes > Bacteria > Clostridia > Paraclostridium)
Genes are placed on KEGG's reference pathway by orthology. The organism may not use every step.
Only part of this genome's gene assignments is listed here.

Reaction sequence 1:
1. alpha-D-Glucose => alpha-D-Glucose 6-phosphate. ATP + alpha-D-Glucose <=> ADP + alpha-D-Glucose 6-phosphate (R01786, EC 2.7.1.2). Catalysed by glucokinase: RSJ16_15170.
2. alpha-D-Glucose 6-phosphate <=> D-Fructose 6-phosphate (R13199, EC 5.3.1.9). Catalysed by glucose-6-phosphate isomerase: RSJ16_01845.
3. D-Fructose 6-phosphate => D-Fructose 1,6-bisphosphate. ATP + D-Fructose 6-phosphate <=> ADP + D-Fructose 1,6-bisphosphate (R00756, EC 2.7.1.11). Catalysed by 6-phosphofructokinase 1: RSJ16_01710.
4. D-Fructose 1,6-bisphosphate <=> Glycerone phosphate + D-Glyceraldehyde 3-phosphate (R01068, EC 4.1.2.13). Catalysed by fructose-bisphosphate aldolase, class II: RSJ16_16015.
5. Glycerone phosphate <=> D-Glyceraldehyde 3-phosphate. D-Glyceraldehyde 3-phosphate <=> Glycerone phosphate (R01015, EC 5.3.1.1). Catalysed by triosephosphate isomerase (TIM): RSJ16_02090.
6. D-Glyceraldehyde 3-phosphate <=> 3-Phospho-D-glyceroyl phosphate. D-Glyceraldehyde 3-phosphate + Orthophosphate + NAD+ <=> 3-Phospho-D-glyceroyl phosphate + NADH + H+ (R01061, EC 1.2.1.12). Catalysed by glyceraldehyde 3-phosphate dehydrogenase (phosphorylating): RSJ16_02080, RSJ16_06680.
7. 3-Phospho-D-glyceroyl phosphate <=> 3-Phospho-D-glycerate. ATP + 3-Phospho-D-glycerate <=> ADP + 3-Phospho-D-glyceroyl phosphate (R01512, EC 2.7.2.3). Catalysed by phosphoglycerate kinase: RSJ16_02085.
8. 3-Phospho-D-glycerate <=> 2-Phospho-D-glycerate. 2-Phospho-D-glycerate <=> 3-Phospho-D-glycerate (R01518, EC 5.4.2.11, 5.4.2.12). Catalysed by 2,3-bisphosphoglycerate-dependent phosphoglycerate mutase: RSJ16_04675; 2,3-bisphosphoglycerate-independent phosphoglycerate mutase: RSJ16_02095.
9. 2-Phospho-D-glycerate <=> Phosphoenolpyruvate. 2-Phospho-D-glycerate <=> Phosphoenolpyruvate + H2O (R00658, EC 4.2.1.11). Catalysed by enolase 1/2/3: RSJ16_02100.
10. Phosphoenolpyruvate => Pyruvate. ATP + Pyruvate <=> ADP + Phosphoenolpyruvate (R00200, EC 2.7.1.40). Catalysed by pyruvate kinase: RSJ16_01715.

Reaction sequence 2:
1. D-Fructose 6-phosphate + D-Glyceraldehyde 3-phosphate <=> D-Erythrose 4-phosphate + D-Xylulose 5-phosphate (R01067, EC 2.2.1.1). Catalysed by transketolase: RSJ16_01505, RSJ16_01510.
2. D-Erythrose 4-phosphate + D-Fructose 6-phosphate <=> Sedoheptulose 7-phosphate + D-Glyceraldehyde 3-phosphate. Sedoheptulose 7-phosphate + D-Glyceraldehyde 3-phosphate <=> D-Erythrose 4-phosphate + D-Fructose 6-phosphate (R08575, EC 2.2.1.2). Catalysed by transaldolase: RSJ16_01365, RSJ16_10525.
3. Sedoheptulose 7-phosphate + D-Glyceraldehyde 3-phosphate <=> D-Ribose 5-phosphate + D-Xylulose 5-phosphate (R01641, EC 2.2.1.1). Catalysed by transketolase: RSJ16_01505, RSJ16_01510.
4. D-Xylulose 5-phosphate <=> D-Ribulose 5-phosphate. D-Ribulose 5-phosphate <=> D-Xylulose 5-phosphate (R01529, EC 5.1.3.1). Catalysed by ribulose-phosphate 3-epimerase: RSJ16_14715.
5. D-Ribulose 5-phosphate <=> D-Ribose 5-phosphate. D-Ribose 5-phosphate <=> D-Ribulose 5-phosphate (R01056, EC 5.3.1.6). Catalysed by ribose 5-phosphate isomerase B: RSJ16_01415.

Reaction sequence 3 (genes listed for only part of it):
1. Pyruvate + Thiamin diphosphate => 2-(alpha-Hydroxyethyl)thiamine diphosphate. Reaction R00014.
2. 2-(alpha-Hydroxyethyl)thiamine diphosphate + Enzyme N6-(lipoyl)lysine => [Dihydrolipoyllysine-residue acetyltransferase] S-acetyldihydrolipoyllysine + Thiamin diphosphate. Reaction R03270.
3. [Dihydrolipoyllysine-residue acetyltransferase] S-acetyldihydrolipoyllysine => Acetyl-CoA + Enzyme N6-(dihydrolipoyl)lysine. Reaction R02569.
  Alternative to steps 1-3: Pyruvate => Acetyl-CoA. Pyruvate + CoA + NAD+ <=> Acetyl-CoA + CO2 + NADH + H+ (R00209, EC 1.2.1.104). Catalysed by dihydrolipoyl dehydrogenase: RSJ16_15735. Alternatively: 2 Reduced ferredoxin + Acetyl-CoA + CO2 + 2 H+ <=> 2 Oxidized ferredoxin + Pyruvate + CoA (R01196, EC 1.2.7.1, 1.2.7.11). Catalysed by 2-oxoglutarate/2-oxoacid ferredoxin oxidoreductase subunit alpha: RSJ16_10720, RSJ16_16905; 2-oxoglutarate/2-oxoacid ferredoxin oxidoreductase subunit beta: RSJ16_10715, RSJ16_16900; pyruvate-ferredoxin/flavodoxin oxidoreductase: RSJ16_02980, RSJ16_15080. Alternatively: Pyruvate + CoA + Oxidized flavodoxin <=> Acetyl-CoA + CO2 + Reduced flavodoxin (R10866, EC 1.2.8.1). Catalysed by pyruvate-ferredoxin/flavodoxin oxidoreductase: RSJ16_02980, RSJ16_15080.
4. Enzyme N6-(dihydrolipoyl)lysine => Enzyme N6-(lipoyl)lysine. Enzyme N6-(dihydrolipoyl)lysine + NAD+ <=> Enzyme N6-(lipoyl)lysine + NADH + H+ (R07618, EC 1.8.1.4). Catalysed by dihydrolipoyl dehydrogenase: RSJ16_15735.

Reaction sequence 4:
1. L-Serine => O-Acetyl-L-serine. L-Serine + Acetyl-CoA <=> O-Acetyl-L-serine + CoA (R00586, EC 2.3.1.30). Catalysed by serine O-acetyltransferase: RSJ16_08065, RSJ16_14000.
2. O-Acetyl-L-serine + Hydrogen sulfide => L-Cysteine. O-Acetyl-L-serine + Hydrogen sulfide <=> L-Cysteine + Acetate (R00897, EC 2.5.1.47). Catalysed by cysteine synthase: RSJ16_08060.

Reaction sequence 5:
1. Acetyl-CoA <=> Acetyl phosphate. Acetyl-CoA + Orthophosphate <=> CoA + Acetyl phosphate (R00230, EC 2.3.1.8). Catalysed by putative phosphotransacetylase: RSJ16_15095.
2. Acetyl phosphate <=> Acetate. ATP + Acetate <=> ADP + Acetyl phosphate (R00315, EC 2.7.2.1). Catalysed by acetate kinase: RSJ16_14655.

Reaction sequence 6 (genes listed for only part of it):
1. CO2 + D-Ribulose 1,5-bisphosphate => 3-Phospho-D-glycerate. Reaction R00024.
2. 3-Phospho-D-glycerate <=> 3-Phospho-D-glyceroyl phosphate. Reaction R01512 (RSJ16_02085), as in step 7 of reaction sequence 1.
3. 3-Phospho-D-glyceroyl phosphate <=> D-Glyceraldehyde 3-phosphate. Reaction R01061 (RSJ16_02080, RSJ16_06680), as in step 6 of reaction sequence 1.
4. D-Glyceraldehyde 3-phosphate <=> Glycerone phosphate. Reaction R01015 (RSJ16_02090), as in step 5 of reaction sequence 1.
5. D-Glyceraldehyde 3-phosphate + Glycerone phosphate <=> D-Fructose 1,6-bisphosphate. Reaction R01068 (RSJ16_16015), as in step 4 of reaction sequence 1.
6. D-Fructose 1,6-bisphosphate => D-Fructose 6-phosphate. D-Fructose 1,6-bisphosphate + H2O <=> D-Fructose 6-phosphate + Orthophosphate (R00762, EC 3.1.3.11). Catalysed by fructose-1,6-bisphosphatase II: RSJ16_01370.
7. D-Fructose 6-phosphate + D-Glyceraldehyde 3-phosphate <=> D-Erythrose 4-phosphate + D-Xylulose 5-phosphate. Reaction R01067 (RSJ16_01505, RSJ16_01510), as in step 1 of reaction sequence 2.
8. D-Erythrose 4-phosphate + Glycerone phosphate => Sedoheptulose 1,7-bisphosphate. Sedoheptulose 1,7-bisphosphate <=> Glycerone phosphate + D-Erythrose 4-phosphate (R01829, EC 4.1.2.13). Catalysed by fructose-bisphosphate aldolase, class II: RSJ16_16015.
9. From the product of step 7: D-Erythrose 4-phosphate + D-Fructose 6-phosphate <=> Sedoheptulose 7-phosphate + D-Glyceraldehyde 3-phosphate. Reaction R08575 (RSJ16_01365, RSJ16_10525), as in step 2 of reaction sequence 2.
10. From the product of step 8: Sedoheptulose 1,7-bisphosphate => Sedoheptulose 7-phosphate. Reaction R01845.
11. Sedoheptulose 7-phosphate + D-Glyceraldehyde 3-phosphate <=> D-Ribose 5-phosphate + D-Xylulose 5-phosphate. Reaction R01641 (RSJ16_01505, RSJ16_01510), as in step 3 of reaction sequence 2.
12. D-Ribose 5-phosphate <=> D-Ribulose 5-phosphate. Reaction R01056 (RSJ16_01415), as in step 5 of reaction sequence 2.
13. From the product of step 11: D-Xylulose 5-phosphate <=> D-Ribulose 5-phosphate. Reaction R01529 (RSJ16_14715), as in step 4 of reaction sequence 2.
14. D-Ribulose 5-phosphate => D-Ribulose 1,5-bisphosphate. Reaction R01523.

Reaction sequence 7 (genes listed for only part of it):
1. CO2 <=> CO. CO + H2O + 2 Oxidized ferredoxin <=> CO2 + 2 Reduced ferredoxin + 2 H+ (R07157, EC 1.2.7.4). Catalysed by anaerobic carbon-monoxide dehydrogenase catalytic subunit: RSJ16_15770.
2. From the substrate of step 1: CO2 => Formate. Reaction R00134 or R12754.
3. Formate + Tetrahydrofolate => 10-Formyltetrahydrofolate. Tetrahydrofolate + Formate + ATP <=> ADP + Orthophosphate + 10-Formyltetrahydrofolate (R00943, EC 6.3.4.3). Catalysed by formate--tetrahydrofolate ligase: RSJ16_15760.
4. 10-Formyltetrahydrofolate => 5,10-Methenyltetrahydrofolate. 5,10-Methenyltetrahydrofolate + H2O <=> 10-Formyltetrahydrofolate + H+ (R01655, EC 3.5.4.9). Catalysed by methylenetetrahydrofolate dehydrogenase (NADP+) / methenyltetrahydrofolate cyclohydrolase: RSJ16_15750; methenyltetrahydrofolate cyclohydrolase: RSJ16_02910, RSJ16_15755.
5. 5,10-Methenyltetrahydrofolate => 5,10-Methylenetetrahydrofolate. 5,10-Methylenetetrahydrofolate + NADP+ <=> 5,10-Methenyltetrahydrofolate + NADPH (R01220, EC 1.5.1.5). Catalysed by methylenetetrahydrofolate dehydrogenase (NADP+) / methenyltetrahydrofolate cyclohydrolase: RSJ16_15750.
6. 5,10-Methylenetetrahydrofolate => 5-Methyltetrahydrofolate. 5-Methyltetrahydrofolate + NAD+ <=> 5,10-Methylenetetrahydrofolate + NADH + H+ (R07168, EC 1.5.1.54). Catalysed by methylenetetrahydrofolate reductase (NADH): RSJ16_15740.
7. CO + 5-Methyltetrahydrofolate => Tetrahydrofolate + Acetyl-CoA. 5-Methyltetrahydrofolate + Co(I) corrinoid protein + H+ <=> Methyl-Co(III) corrinoid protein + Tetrahydrofolate (R02289, EC 2.1.1.258). Catalysed by 5-methyltetrahydrofolate corrinoid/iron sulfur protein methyltransferase: RSJ16_15715. Then: Acetyl-CoA + Co(I) corrinoid protein + H+ <=> CO + Methyl-Co(III) corrinoid protein + CoA (R08433, EC 2.3.1.169). Catalysed by acetyl-CoA synthase: RSJ16_15710. Alternatively: Tetrahydrofolate + Acetyl-CoA <=> 5-Methyltetrahydrofolate + CoA + CO (R10243, EC 2.1.1.258, 2.3.1.169). Catalysed by acetyl-CoA decarbonylase/synthase, CODH/ACS complex subunit delta: RSJ16_15725; acetyl-CoA decarbonylase/synthase, CODH/ACS complex subunit gamma: RSJ16_15720; acetyl-CoA synthase: RSJ16_15710; 5-methyltetrahydrofolate corrinoid/iron sulfur protein methyltransferase: RSJ16_15715.

Reaction sequence 8 (genes listed for only part of it):
1. Glycine + Lipoylprotein <=> [Protein]-S8-aminomethyldihydrolipoyllysine + CO2 (R03425, EC 1.4.4.2). Catalysed by glycine cleavage system P protein (glycine dehydrogenase) subunit 1: RSJ16_05575; glycine cleavage system P protein (glycine dehydrogenase) subunit 2: RSJ16_05580.
2. [Protein]-S8-aminomethyldihydrolipoyllysine + Tetrahydrofolate => Dihydrolipoylprotein + 5,10-Methylenetetrahydrofolate + Ammonia. Reaction R04125.
3. Dihydrolipoylprotein => Lipoylprotein. Dihydrolipoylprotein + NAD+ <=> Lipoylprotein + NADH + H+ (R03815, EC 1.8.1.4). Catalysed by dihydrolipoyl dehydrogenase: RSJ16_15735.
4. From the substrate of step 2: Glycine + Tetrahydrofolate => Ammonia + 5,10-Methylenetetrahydrofolate. Glycine + Tetrahydrofolate + NAD+ <=> 5,10-Methylenetetrahydrofolate + Ammonia + CO2 + NADH + H+ (R01221, EC 1.4.1.27). Catalysed by glycine cleavage system P protein (glycine dehydrogenase) subunit 1: RSJ16_05575; glycine cleavage system P protein (glycine dehydrogenase) subunit 2: RSJ16_05580; dihydrolipoyl dehydrogenase: RSJ16_15735; glycine cleavage system H protein: RSJ16_15705.

Reaction sequence 9 (genes listed for only part of it):
1. Propanoyl-CoA => (S)-Methylmalonyl-CoA. Reaction R01859.
2. (S)-Methylmalonyl-CoA => (R)-Methylmalonyl-CoA. (R)-Methylmalonyl-CoA <=> (S)-Methylmalonyl-CoA (R02765, EC 5.1.99.1). Catalysed by methylmalonyl-CoA/ethylmalonyl-CoA epimerase: RSJ16_06790.
3. (R)-Methylmalonyl-CoA <=> Succinyl-CoA (R00833, EC 5.4.99.2). Catalysed by methylmalonyl-CoA mutase, N-terminal domain: RSJ16_06775; methylmalonyl-CoA mutase, C-terminal domain: RSJ16_06780.

Further reactions:
  Acetyl-CoA => Malonyl-CoA. ATP + Acetyl-CoA + HCO3- <=> ADP + Orthophosphate + Malonyl-CoA (R00742, EC 6.4.1.2). Catalysed by acetyl-CoA carboxylase, biotin carboxylase subunit: RSJ16_09555; acetyl-CoA carboxylase carboxyl transferase subunit alpha: RSJ16_09545; acetyl-CoA carboxylase carboxyl transferase subunit beta: RSJ16_09550.
  Fumarate <=> (S)-Malate. (S)-Malate <=> Fumarate + H2O (R01082, EC 4.2.1.2). Catalysed by fumarate hydratase subunit alpha: RSJ16_02690; fumarate hydratase subunit beta: RSJ16_02695.
  (2S)-Ethylmalonyl-CoA <=> (2R)-Ethylmalonyl-CoA (R09979, EC 5.1.99.1). Catalysed by methylmalonyl-CoA/ethylmalonyl-CoA epimerase: RSJ16_06790.
  Pyruvate => Phosphoenolpyruvate. ATP + Pyruvate + Orthophosphate <=> AMP + Phosphoenolpyruvate + Diphosphate (R00206, EC 2.7.9.1). Catalysed by pyruvate, orthophosphate dikinase: RSJ16_03710.
  Pyruvate => Oxaloacetate. ATP + Pyruvate + HCO3- <=> ADP + Orthophosphate + Oxaloacetate (R00344, EC 6.4.1.1). Catalysed by pyruvate carboxylase: RSJ16_03960.
  Succinyl-CoA <=> 2-Oxoglutarate. 2 Reduced ferredoxin + Succinyl-CoA + CO2 + 2 H+ <=> 2 Oxidized ferredoxin + 2-Oxoglutarate + CoA (R01197, EC 1.2.7.11, 1.2.7.3). Catalysed by 2-oxoglutarate/2-oxoacid ferredoxin oxidoreductase subunit alpha: RSJ16_10720, RSJ16_16905; 2-oxoglutarate/2-oxoacid ferredoxin oxidoreductase subunit beta: RSJ16_10715, RSJ16_16900; 2-oxoglutarate ferredoxin oxidoreductase subunit delta: RSJ16_10725, RSJ16_16910; 2-oxoglutarate ferredoxin oxidoreductase subunit gamma: RSJ16_10710, RSJ16_16895.
  Glycine => L-Serine. 5,10-Methylenetetrahydrofolate + Glycine + H2O <=> Tetrahydrofolate + L-Serine (R00945, EC 2.1.2.1). Catalysed by glycine hydroxymethyltransferase: RSJ16_15355.
  (S)-Malate <=> Pyruvate. (S)-Malate + NAD+ <=> Pyruvate + CO2 + NADH + H+ (R00214, EC 1.1.1.38). Catalysed by malate dehydrogenase (oxaloacetate-decarboxylating): RSJ16_02700.
  Acetyl-CoA => 5-Methyl-5,6,7,8-tetrahydromethanopterin. Acetyl-CoA + 5,6,7,8-Tetrahydromethanopterin <=> CoA + 5-Methyl-5,6,7,8-tetrahydromethanopterin + CO (R09096). Catalysed by acetyl-CoA decarbonylase/synthase, CODH/ACS complex subunit delta: RSJ16_15725; acetyl-CoA decarbonylase/synthase, CODH/ACS complex subunit gamma: RSJ16_15720.
  Oxaloacetate => Phosphoenolpyruvate. ATP + Oxaloacetate <=> ADP + Phosphoenolpyruvate + CO2 (R00341, EC 4.1.1.49). Catalysed by phosphoenolpyruvate carboxykinase (ATP): RSJ16_05175.
  O-Phospho-L-serine => L-Serine. O-Phospho-L-serine + H2O <=> L-Serine + Orthophosphate (R00582, EC 3.1.3.3). Catalysed by phosphoserine phosphatase: RSJ16_09645.
  CO => Acetyl-CoA. Acetyl-CoA + Tetrahydrosarcinapterin <=> CoA + 5-Methyl-H4SPT + CO (R10219). Catalysed by acetyl-CoA decarbonylase/synthase, CODH/ACS complex subunit delta: RSJ16_15725; acetyl-CoA decarbonylase/synthase, CODH/ACS complex subunit gamma: RSJ16_15720.
  D-Ribose 5-phosphate <=> 5-Phospho-alpha-D-ribose 1-diphosphate. ATP + D-Ribose 5-phosphate <=> AMP + 5-Phospho-alpha-D-ribose 1-diphosphate (R01049, EC 2.7.6.1). Catalysed by ribose-phosphate pyrophosphokinase: RSJ16_01230.
  Succinyl-CoA <=> Succinate. Succinyl-CoA + Acetate <=> Acetyl-CoA + Succinate (R10343, EC 2.8.3.18). Catalysed by succinyl-CoA:acetate CoA-transferase: RSJ16_04610.
  2-Oxoglutarate => Succinyl-CoA. 2-Oxoglutarate + CoA + NAD+ <=> Succinyl-CoA + CO2 + NADH + H+ (R08549, EC 1.2.1.105). Catalysed by dihydrolipoyl dehydrogenase: RSJ16_15735.
  alpha-D-Glucose 6-phosphate <=> beta-D-Fructose 6-phosphate (R02740, EC 5.3.1.9). Catalysed by glucose-6-phosphate isomerase: RSJ16_01845.
  L-Serine => Ammonia + Pyruvate. L-Serine <=> Pyruvate + Ammonia (R00220, EC 4.3.1.17, 4.3.1.19). Catalysed by L-serine dehydratase: RSJ16_03220, RSJ16_03225; threonine dehydratase: RSJ16_03210.
  Ammonia => Carbamoyl phosphate. ATP + Ammonia + HCO3- <=> ADP + Carbamoyl phosphate + H2O (R00150, EC 2.7.2.2). Catalysed by carbamate kinase: RSJ16_04495.
  Formaldehyde => Formate. S-(Hydroxymethyl)glutathione + NAD+ <=> S-Formylglutathione + NADH + H+ (R06983, EC 1.1.1.284). Catalysed by S-(hydroxymethyl)glutathione dehydrogenase / alcohol dehydrogenase: RSJ16_09920.

Name of this pathway: Carbon metabolism - Paraclostridium sordellii
KEGG pathway psor01200
Class: Pathway map

Carbon metabolism is the most basic aspect of life. This map presents an overall view of central carbon metabolism, where the number of carbons is shown for each compound denoted by a circle, excluding a cofactor (CoA, CoM, THF, or THMPT) that is replaced by an asterisk. The map contains carbon utilization pathways of glycolysis (map00010), pentose phosphate pathway (map00030), and citrate cycle (map00020), and six known carbon fixation pathways (map00710 and map00720) as well as some pathways of methane metabolism (map00680). The six carbon fixation pathways are: (1) reductive pentose phosphate cycle (Calvin cycle) in plants and cyanobacteria that perform oxygenic photosynthesis, (2) reductive citrate cycle in photosynthetic green sulfur bacteria and some chemolithoautotrophs, (3) 3-hydroxypropionate bi-cycle in photosynthetic green nonsulfur bacteria, two variants of 4-hydroxybutyrate pathways in Crenarchaeota called (4) hydroxypropionate-hydroxybutyrate cycle and (5) dicarboxylate-hydroxybutyrate cycle, and (6) reductive acetyl-CoA pathway in methanogenic bacteria.

Modules complete in this genome:
  Cysteine biosynthesis, serine => cysteine (M00021)
  Glycolysis, core module involving three-carbon compounds (M00002)
  PRPP biosynthesis, ribose-5P => PRPP (M00005)
  Glycolysis (Embden-Meyerhof pathway), glucose => pyruvate (M00001)
  Pentose phosphate pathway, non-oxidative phase, fructose-6P => ribose-5P (M00007)
  Phosphate acetyltransferase-acetate kinase pathway, acetyl-CoA => acetate (M00579)
  Pyruvate oxidation, pyruvate => acetyl-CoA (M00307)
